EMBL GEMs Paracoccus yeei FDAARGOS 252: Fatty acid activation
Organism: Paracoccus yeei FDAARGOS 252
3 reactions and 4 genes.
The model file names no subsystems; reactions are grouped by the subsystem or pathway that their identifiers have in BiGG, VMH, KEGG or MetaCyc, so a group may be only a fragment of its pathway.

1. Fatty acid  CoA ligase  hexadecanoate (FACOAL160), EC 6.2.1.3
   ATP + CoA + Hexadecanoate (n-C16:0) -> AMP + Palmitoyl-CoA (n-C16:0CoA) + Diphosphate  (cytosol)
   Genes: WP_080622126.1 or WP_080622646.1 or WP_080622794.1 or WP_080623257.1

2. Fatty acid  CoA ligase  hexadecenoate (FACOAL161)
   ATP + CoA + Hexadecenoate (n-C16:1) -> AMP + Hexadecenoyl-CoA (n-C16:1CoA) + Diphosphate  (cytosol)
   Genes: WP_080622126.1 or WP_080622794.1 or WP_080623257.1

3. Fatty acid  CoA ligase  octadecenoate (FACOAL181)
   ATP + CoA + Octadecenoate (n-C18:1) -> AMP + Octadecenoyl-CoA (n-C18:1CoA) + Diphosphate  (cytosol)
   Genes: WP_080622126.1 or WP_080622794.1 or WP_080623257.1